One subsystem of AGORA 1.03 Bacillus cereus AH187 (F4810/72), a genome-scale metabolic model of Bacillus cereus AH187 (F4810/72): 4 reactions and 7 genes.

- L-arabinitol + NADP+ <=> L-arabinose + H+ + NADPH in the cytosol. L-arabinitol:NADP oxidoreductase, encoded by 6666666.58844.peg.521 or 6666666.58844.peg.5350 or 6666666.58844.peg.3595 or 6666666.58844.peg.4391.
- L-Ribulose 5-phosphate <=> L-Xylulose 5-phosphate in the cytosol. L-ribulose-5-phosphate 3-epimerase, encoded by 6666666.58844.peg.4074.
- ATP + L-xylulose <=> ADP + H+ + L-Xylulose 1-phosphate in the cytosol. Rhamnulokinase, encoded by 6666666.58844.peg.3393.
- H2O + 2 NAD+ + UDPglucose <=> 3 H+ + 2 NADH + UDP-D-glucuronate in the cytosol. UDPglucoseNAD+ oxidoreductase, encoded by 6666666.58844.peg.5490.

Genes: 6666666.58844.peg.521, 6666666.58844.peg.5350, 6666666.58844.peg.3595, 6666666.58844.peg.4391, 6666666.58844.peg.4074, 6666666.58844.peg.3393, 6666666.58844.peg.5490

Subsystem: Pentose and glucuronate interconversions